One subsystem of SRR9274917.asm1 (Gibbons-Lab/2021_microbiome_course_data), a genome-scale metabolic model of an organism or community that the file does not name: 16 reactions and 20 genes.
The model file names no subsystems; reactions are grouped by the subsystem or pathway that their identifiers have in BiGG, VMH, KEGG or MetaCyc, so a group may be only a fragment of its pathway.

1. Aspartate kinase, EC 2.7.2.4
   L-Aspartate + ATP <-> 4-Phospho-L-aspartate + ADP  (cytosol)
   Genes: k141_115_65 or k141_126_52
   Rhea 23776, 23777; KEGG R00480; MetaNetX MNXR96085

2. Aspartate-semialdehyde dehydrogenase, EC 1.2.1.11
   L-Aspartate 4-semialdehyde + NADP+ + Phosphate <-> 4-Phospho-L-aspartate + H+ + NADPH  (cytosol)
   Genes: k141_126_54
   Rhea 24284, 24285; KEGG R02291; MetaNetX MNXR96039

3. L-allo-threonine dehydrogenase, EC 1.1.1.381
   L-Allo-threonine + NADP+ <-> L-2-Amino-3-oxobutanoate + H+ + NADPH  (cytosol)
   Rhea 30055, 30056; KEGG R10851; MetaNetX MNXR96121

4. Homoserine dehydrogenase (NADPH), EC 1.1.1.3
   L-Homoserine + NADP+ <-> L-Aspartate 4-semialdehyde + H+ + NADPH  (cytosol)
   Genes: k141_126_52 or k141_21_17
   Rhea 15761, 15762; KEGG R01775; MetaNetX MNXR100734

5. Dihydrodipicolinate synthase
   L-Aspartate 4-semialdehyde + Pyruvate -> 2,3-Dihydrodipicolinate + 2 H2O + H+  (cytosol)
   Genes: k141_115_84
   Rhea 14845, 14846; MetaNetX MNXR125801

6. Dihydrodipicolinate reductase (NADPH), EC 1.3.1.26
   2,3-Dihydrodipicolinate + H+ + NADPH -> NADP+ + 2,3,4,5-Tetrahydrodipicolinate  (cytosol)
   Genes: k141_115_83
   MetaNetX MNXR134418

7. Tetrahydrodipicolinate succinylase, EC 2.3.1.117
   H2O + Succinyl-CoA + 2,3,4,5-Tetrahydrodipicolinate -> CoA + N-Succinyl-2-L-amino-6-oxoheptanedioate  (cytosol)
   Genes: k141_39_7 or k141_88_3
   Rhea 17325, 17326; KEGG R04365; MetaNetX MNXR104806

8. Succinyldiaminopimelate transaminase, EC 2.6.1.17
   2-Oxoglutarate + N-Succinyl-LL-2,6-diaminoheptanedioate <-> L-Glutamate + N-Succinyl-2-L-amino-6-oxoheptanedioate  (cytosol)
   Genes: k141_39_26 or k141_4_36 or k141_52_5 or k141_93_4
   Rhea 11960, 11961; KEGG R04475; MetaNetX MNXR104301

9. Homoserine kinase, EC 2.7.1.39
   ATP + L-Homoserine -> ADP + H+ + O-Phospho-L-homoserine  (cytosol)
   Genes: k141_21_16
   Rhea 13985, 13986; KEGG R01771; MetaNetX MNXR100737

10. Threonine synthase, EC 4.2.3.1
   H2O + O-Phospho-L-homoserine -> Phosphate + L-Threonine  (cytosol)
   Genes: k141_64_56
   Rhea 10840, 10841; KEGG R01466; MetaNetX MNXR104846

11. Threonine aldolase, EC 4.1.2.48, 4.1.2.5
   L-Threonine -> Acetaldehyde + Glycine  (cytosol)
   Genes: k141_125_3 or k141_64_55
   Rhea 19625, 19626; KEGG R00751; MetaNetX MNXR104833

12. Succinyl-diaminopimelate desuccinylase, EC 3.5.1.18
   H2O + N-Succinyl-LL-2,6-diaminoheptanedioate -> LL-2,6-Diaminoheptanedioate + Succinate  (cytosol)
   Genes: k141_21_11
   Rhea 22608, 22609; KEGG R02734; MetaNetX MNXR104300

13. Diaminopimelate epimerase, EC 5.1.1.7
   LL-2,6-Diaminoheptanedioate <-> Meso-2,6-Diaminoheptanedioate  (cytosol)
   Genes: k141_46_44
   Rhea 15393, 15394; KEGG R02735; MetaNetX MNXR97143

14. Diaminopimelate decarboxylase, EC 4.1.1.20
   Meso-2,6-Diaminoheptanedioate + H+ -> CO2 + L-Lysine  (cytosol)
   Genes: k141_21_18
   Rhea 15101, 15102; KEGG R00451; MetaNetX MNXR97141

15. Lysine decarboxylase, EC 4.1.1.18
   H+ + L-Lysine -> 1,5-Diaminopentane + CO2  (cytosol)
   Genes: k141_29_33
   Rhea 22352, 22353; KEGG R00462; MetaNetX MNXR101256

16. L-allo-Threonine Aldolase
   L-Allo-threonine -> Acetaldehyde + Glycine  (cytosol)
   Genes: k141_64_55

Subsystem: Threonine and Lysine Metabolism